One subsystem of Bifidobacterium_animalis_subsp__lactis_DSM_10140_SEED_model (Waschina/gapseqEval), a genome-scale metabolic model of Bifidobacterium animalis: 3 reactions and 3 genes.
The model file names no subsystems; reactions are grouped by the subsystem or pathway that their identifiers have in BiGG, VMH, KEGG or MetaCyc, so a group may be only a fragment of its pathway.

1. ATP:acetate phosphotransferase, EC 2.7.2.1, 2.7.2.15
   ATP + Acetate <=> ADP + Acetylphosphate  (cytosol_0)
   Genes: fig|555970.3.peg.971

2. acetyl CoA phosphate acetyltransferase, EC 2.3.1.8
   Phosphate + Acetyl-CoA <=> CoA + Acetylphosphate  (cytosol_0)
   Genes: fig|555970.3.peg.970

3. L-arginine:taurine amidinotransferase, EC 2.1.4.1
   L-Arginine + Taurine <=> Ornithine + Taurocyamine  (cytosol_0)
   Genes: fig|555970.3.peg.840

Subsystem: Taurine and hypotaurine metabolism